seleno-amino acid biosynthesis (plants) in an organism or community that the file does not name
Subsystem of C_acetobutylicum (DriesClose/Validation-PaRMMoSaHN), a genome-scale metabolic model of an organism or community that the file does not name. It holds 15 reactions and 9 genes.

- Acetyl-CoA + L-Serine → CoA + O-Acetyl-L-serine in the cytosol. acetyl-CoA:L-serine O-acetyltransferase (EC 2.3.1.30), encoded by BCPNCO_03680.
- O-Acetyl-L-serine + H2S → Acetate + L-Cysteine in the cytosol. O3-acetyl-L-serine:hydrogen-sulfide 2-amino-2-carboxyethyltransferase (EC 2.5.1.47), encoded by BCPNCO_04920 or BCPNCO_11455.
- O-Acetyl-L-serine + H2S2O3 ⇌ H+ + Acetate + S-sulfocysteine in the cytosol. O3-Acetyl-L-serine acetate-lyase (adding hydrogen sulfide) (EC 2.5.1.47), encoded by BCPNCO_04920 or BCPNCO_11455.
- O-Acetyl-L-serine + Selenide ⇌ H+ + Acetate + L-Selenocysteine in the cytosol. cysteine synthase (Selenide) (EC 2.5.1.47), encoded by BCPNCO_04920 or BCPNCO_11455.
- H2O + L-Cysteine → H+ + Pyruvate + NH3 + H2S in the cytosol. L-Cysteine hydrogen-sulfide-lyase (deaminating; pyruvate-forming) (EC 4.4.1.1, 4.2.1.15), encoded by BCPNCO_00570 or BCPNCO_02180 or BCPNCO_02185 or BCPNCO_04915 or BCPNCO_14250.
- H2O + L-Cystine ⇌ Pyruvate + NH3 + Thiocysteine in the cytosol. L-Cystine L-Cysteine-lyase (deaminating) (EC 4.4.1.1, 4.2.1.15), encoded by BCPNCO_00570 or BCPNCO_02180 or BCPNCO_02185 or BCPNCO_04915 or BCPNCO_14250.
- O-Acetyl-L-serine + Selenide → H+ + Acetate + Selenocysteine in the cytosol. O3-Acetyl-L-serine acetate-lyase (adding hydrogen sulfide) (EC 2.5.1.47), encoded by BCPNCO_04920 or BCPNCO_11455.
- O-Acetyl-L-serine + H2S2O3 + trdrd → H+ + Acetate + L-Cysteine + Sulfite + trdox in the cytosol. O3-acetyl-L-serine:thiosulfate 2-amino-2-carboxyethyltransferase (reducing, L-cysteine-forming) (EC 2.5.1.49), encoded by BCPNCO_00570 or BCPNCO_02180 or BCPNCO_02185 or BCPNCO_04915 or BCPNCO_04920 or BCPNCO_11455 or BCPNCO_14250.
- H2O + Cystathionine → Pyruvate + NH3 + Homocysteine in the cytosol. Cystathionine L-homocysteine-lyase (deaminating) (EC 4.4.1.13, 4.4.1.6, 4.4.1.8), encoded by BCPNCO_02180 or BCPNCO_02185 or BCPNCO_04915.
- Homocysteine + 5-Methyltetrahydropteroyltri-L-glutamate → L-Methionine + Tetrahydropteroyltri-L-glutamate in the cytosol. 5-Methyltetrahydropteroyltri-L-glutamate:L-homocysteine S-methyltransferase (EC 2.1.1.14), no gene assigned.
- 5-Methyltetrahydropteroyltri-L-glutamate + Selenohomocysteine ⇌ Tetrahydropteroyltri-L-glutamate + Selenomethionine in the cytosol. 5-methyltetrahydropteroyltri-L-glutamate:L-selenohomocysteine Se-methyltransferase (EC 2.1.1.13), encoded by BCPNCO_03130.
- H2O + Selenocystathionine → Pyruvate + NH3 + Selenohomocysteine in the cytosol. Selenocystathionine L-homocysteine-lyase (deaminating) (EC 4.4.1.13, 4.4.1.6, 4.4.1.8), encoded by BCPNCO_02180 or BCPNCO_02185 or BCPNCO_04915.
- H2O + H+ + S-Alkyl-L-cysteine → Pyruvate + NH3 + Alkyl thiol in the cytosol. S-Alkyl-L-cysteine alkylthiol-lyase (deaminating) (EC 4.4.1.13, 4.4.1.6, 4.4.1.8), encoded by BCPNCO_02180 or BCPNCO_02185 or BCPNCO_04915.
- H2O + H+ + S-Aryl-L-cysteine → Pyruvate + NH3 + RSH in the cytosol. RS-CH2-CH(NH3+)COO- thiol-lyase (deaminating) (EC 4.4.1.13, 4.4.1.6, 4.4.1.8), encoded by BCPNCO_02180 or BCPNCO_02185 or BCPNCO_04915.
- H2O + (2R)-2-azaniumyl-4-{[(2R)-2-azaniumyl-2-carboxylatoethyl]sulfanyl}butanoate → Pyruvate + NH3 + Homocysteine in the cytosol. L-cystathionine L-homocysteine-lyase (deaminating; pyruvate-forming) (EC 4.4.1.13, 4.4.1.6, 4.4.1.8), encoded by BCPNCO_02180 or BCPNCO_02185 or BCPNCO_04915.

Genes: BCPNCO_03680, BCPNCO_00570, BCPNCO_02180, BCPNCO_02185, BCPNCO_04915, BCPNCO_14250, BCPNCO_04920, BCPNCO_11455, BCPNCO_03130